AGORA2 Aeromonas hydrophila SNUFPC A8: Lipopolysaccharide biosynthesis
Organism: Aeromonas hydrophila SNUFPC A8
30 reactions and 26 genes.

reaction | equation | compartment | EC | gene rule | PMID
KDOPSr: 3-deoxy-D-manno-octulosonic-acid 8-phosphate synthease, reversible | D-Arabinose 5-phosphate + H2O + Phosphoenolpyruvate <=> 3-Deoxy-D-manno-octulosonate 8-phosphate + phosphate | cytosol | 2.5.1.55 | AH8_RS0107990 | -
KDOPP: 3-deoxy-manno-octulosonate-8-phosphatase | H2O + 3-Deoxy-D-manno-octulosonate 8-phosphate => 3-Deoxy-D-manno-2-octulosonate + phosphate | cytosol | 3.1.3.45 | WP_017409370.1 or AH8_RS0109440 | -
KDOCT2: 3-deoxy-manno-octulosonate cytidylyltransferase | CTP + 3-Deoxy-D-manno-2-octulosonate => CMP-3-deoxy-D-manno-octulosonate + Diphosphate | cytosol | 2.7.7.38 | (AH8_RS0117245 or WP_017410456.1) or (WP_005303453.1 or AH8_RS0104120) | -
CDOSKT: 3-deoxy-D-manno-octulosonic acid transferase | CMP-3-deoxy-D-manno-octulosonate + KDO-lipid IV(A) <=> CMP + H+ + KDO(2)-lipid IV(A) | cytosol | 2.4.99.13 | - | -
EDTXS1: Endotoxin Synthesis (lauroyl transferase) | Dodecanoyl-ACP (n-C12:0ACP) + KDO(2)-lipid IV(A) => acyl carrier protein + KDO(2)-lipid IV(A) with laurate | cytosol | 2.3.1.- | AH8_RS0101985 or AH8_RS0101990 or AH8_RS0110470 or WP_017409508.1 | -
EDTXS2: Endotoxin Synthesis (myristoyl transferase) | KDO(2)-lipid IV(A) with laurate + Myristoyl-ACP (n-C14:0ACP) => acyl carrier protein + KDO(2)-lipid (A) | cytosol | 2.3.1.- | - | -
HEPT1: heptosyltransferase I (LPS core synthesis) | ADP-L-glycero-D-manno-heptose + KDO(2)-lipid (A) => ADP + H+ + heptosyl-kdo2-lipidA | cytosol | 2.4.1.- | AH8_RS0111080 | -
HEPT2: heptosyltransferase II (LPS core synthesis) | ADP-L-glycero-D-manno-heptose + heptosyl-kdo2-lipidA => ADP + H+ + heptosyl-heptosyl-kdo2-lipidA | cytosol | 2.4.1.- | AH8_RS0122110 or AH8_RS0117700 or AH8_RS0122120 | -
HEPK1: LPS heptose kinase I (LPS core synthesis) | ATP + heptosyl-heptosyl-kdo2-lipidA => ADP + H+ + phospho-heptosyl-heptosyl-kdo2-lipidA | cytosol | 2.7.1.166 | - | -
HEPT3: heptosyltransferase III (LPS core synthesis) | ADP-L-glycero-D-manno-heptose + phospho-heptosyl-heptosyl-kdo2-lipidA => ADP + H+ + heptosyl-phospho-heptosyl-heptosyl-kdo2-lipidA | cytosol | 2.4.1.- | - | -
HEPK2: LPS heptose kinase II (LPS core synthesis) | ATP + heptosyl-phospho-heptosyl-heptosyl-kdo2-lipidA => ADP + H+ + phospho-heptosyl-phospho-heptosyl-heptosyl-kdo2-lipidA | cytosol | 2.7.1.167 | - | -
MOAT3C: 3-deoxy-D-manno-octulosonic acid transferase III (LPS core biosynthesis) | CMP-3-deoxy-D-manno-octulosonate + phospho-heptosyl-phospho-heptosyl-heptosyl-kdo2-lipidA => CMP + H+ + kdo-phospho-heptosyl-phospho-heptosyl-heptosyl-kdo2-lipidA | cytosol | 2.4.99.12 | - | -
RHAT1: rhamnosyltransferase I (LPS core biosynthesis) | dTDP-L-rhamnose + kdo-phospho-heptosyl-phospho-heptosyl-heptosyl-kdo2-lipidA => dTDP + H+ + inner core oligosaccharide lipid A (E coli) | cytosol | 2.4.1.- | - | -
GLCTR1: glucosyltransferase I (LPS core synthesis) | inner core oligosaccharide lipid A (E coli) + UDPglucose => glucosyl-inner core oligosaccharide lipid A + H+ + UDP | cytosol | 2.4.1.- | - | -
GALT1: galactosyltransferase I (LPS core synthesis) | glucosyl-inner core oligosaccharide lipid A + UDPglucose => galactosyl-glucosyl-inner core oligosaccharide lipid A + H+ + UDP | cytosol | 2.4.1.- | - | -
GLCTR2: glucosyltransferase II (LPS core synthesis) | galactosyl-glucosyl-inner core oligosaccharide lipid A + UDPglucose => glucosyl-galactosyl-glucosyl-inner core oligosaccharide lipid A + H+ + UDP | cytosol | 2.4.1.- | - | -
GLCTR3: glucosyltransferase III (LPS core synthesis) | glucosyl-galactosyl-glucosyl-inner core oligosaccharide lipid A + UDPglucose => glucosyl-glucosyl-galactosyl-glucosyl-inner core oligosaccharide lipid A + H+ + UDP | cytosol | 2.4.1.- | - | -
HEPT4: heptosyltransferase IV (LPS core synthesis) | ADP-L-glycero-D-manno-heptose + glucosyl-glucosyl-galactosyl-glucosyl-inner core oligosaccharide lipid A => ADP + core oligosaccharide lipid A + H+ | cytosol | 2.4.1.56 | - | -
MOAT: 3-deoxy-D-manno-octulosonic acid transferase | CMP-3-deoxy-D-manno-octulosonate + 2,3,23-Tetrakis(beta-hydroxymyristoyl)-D-glucosaminyl-1,6-beta-D-glucosamine 1,4-bisphosphate => CMP + H+ + KDO-lipid IV(A) | cytosol | 2.4.99.12 | - | -
S7PIr: sedoheptulose 7-phosphate isomerase (reversible) | Sedoheptulose 7-phosphate <=> D-Glycero-D-manno-heptose 7-phosphate | cytosol | 5.3.1.- | - | -
GMHEPK: D-glycero-D-manno-heptose 7-phosphate kinase | ATP + D-Glycero-D-manno-heptose 7-phosphate => ADP + D-Glycero-D-manno-heptose 1,7-bisphosphate + H+ | cytosol | 2.7.1.167, 2.7.7.70 | - | -
GMHEPPA: D-glycero-D-manno-heptose 1,7-bisphosphate phosphatase | D-Glycero-D-manno-heptose 1,7-bisphosphate + H2O => D-Glycero-D-manno-heptose 1-phosphate + phosphate | cytosol | 3.1.3.82, 3.1.3.83 | AH8_RS0112685 | -
GMHEPAT: D-glycero-D-manno-hepose 1-phosphate adenyltransferase | ATP + D-Glycero-D-manno-heptose 1-phosphate + H+ => ADP-D-glycero-D-manno-heptose + Diphosphate | cytosol | 2.7.1.167, 2.7.7.70 | - | -
AGMHE: ADP-D-glycero-D-manno-heptose epimerase | ADP-D-glycero-D-manno-heptose => ADP-L-glycero-D-manno-heptose | cytosol | 5.1.3.20 | AH8_RS0111660 | -
TDPDRRr: dTDP-4-dehydrorhamnose reductase, reversible | dTDP-4-dehydro-6-deoxy-L-mannose(2-) + H+ + NADPH <=> dTDP-L-rhamnose + NADP+ | cytosol | 1.1.1.133 | - | -
UHGADA: UDP-3-O-acetylglucosamine deacetylase | H2O + UDP-3-O-(3-hydroxytetradecanoyl)-N-acetylglucosamine => Acetate + UDP-3-O-(3-hydroxytetradecanoyl)-D-glucosamine | cytosol | 3.5.1.108 | AH8_RS0109900 or WP_011707578.1 | -
U23GAAT: UDP-3-O-(3-hydroxymyristoyl)glucosamine acyltransferase | (R)-3-Hydroxytetradecanoyl-[acyl-carrier protein] + UDP-3-O-(3-hydroxytetradecanoyl)-D-glucosamine => acyl carrier protein + H+ + UDP-2,3-bis(3-hydroxytetradecanoyl)glucosamine | cytosol | 2.3.1.191 | AH8_RS0104090 | -
LPADSS: Lipid A disaccaride synthase | 2,3-Bis(3-hydroxytetradecanoyl)-beta-D-glucosaminyl 1-phosphate + UDP-2,3-bis(3-hydroxytetradecanoyl)glucosamine => H+ + Lipid A Disaccharide + UDP | cytosol | 2.4.1.182 | WP_017408600.1 or AH8_RS0104075 | -
TDSK: Tetraacyldisaccharide 4kinase | ATP + Lipid A Disaccharide => ADP + H+ + 2,3,23-Tetrakis(beta-hydroxymyristoyl)-D-glucosaminyl-1,6-beta-D-glucosamine 1,4-bisphosphate | cytosol | 2.7.1.130 | WP_017410455.1 or AH8_RS0117235 | -
USHD: UDP-sugar hydrolase | H2O + UDP-2,3-bis(3-hydroxytetradecanoyl)glucosamine => 2 H+ + 2,3-Bis(3-hydroxytetradecanoyl)-beta-D-glucosaminyl 1-phosphate + UMP | cytosol | 3.6.1.45 | WP_017411275.1 or AH8_RS0123145 | -